# Triacylglycerol metabolism TG(10:0/10:0/28:0) (PW007746)

Organism: Saccharomyces cerevisiae S288C
Source: YMDB

## Reactions of these enzymes among the pathway's metabolites
1. DG(10:0/28:0/0:0) + Cytidine triphosphate => PA(10:0/10:0) + Hydrogen Ion + CDP; enzyme: CTP-dependent diacylglycerol kinase 1 (DGK1)
2. PA(10:0/10:0) + Water => DG(10:0/28:0/0:0) + Phosphate; enzyme: Phosphatidic acid phosphohydrolase 1 (PAH1)
3. DG(10:0/28:0/0:0) + water => hydron + Palmitic acid + MG(10:0/0:0/0:0); enzyme: Lipase 3 (TGL3)
4. MG(10:0/0:0/0:0) + water => Palmitic acid + hydron + Glycerol; enzyme: Monoglyceride lipase (YJU3)

## Proteins
Diacylglycerol O-acyltransferase 1 (DGA1, YOR245C, Q08650); Probable 1-acyl-sn-glycerol-3-phosphate acyltransferase (SLC1, YDL052C, P33333); Glycerol-3-phosphate O-acyltransferase 1 (GPT1, YBL011W, P32784); Glycerol-3-phosphate O-acyltransferase 2 (GPT2, YKR067W, P36148); Lysophospholipid acyltransferase (ALE1, YOR175C, Q08548); CTP-dependent diacylglycerol kinase 1 (DGK1, YOR311C, Q12382); Sterol esterase TGL1 (TGL1, YKL140W, P34163); Lipase 2 (TGL2, YDR058C, P54857); Lipase 3 (TGL3, YMR313C, P40308); Lipase 5 (TGL5, YOR081C, Q12043); Lipase 4 (TGL4, YKR089C, P36165); Monoglyceride lipase (YJU3, YKL094W, P28321); Phosphatidic acid phosphohydrolase 1 (PAH1, YMR165C, P32567); Lysophosphatidic acid:oleoyl-CoA acyltransferase 1 (LOA1, YPR139C, Q06508)

## Metabolites
Coenzyme A; CDP; Palmitic acid; Glycerol 3-phosphate; Cytidine triphosphate; Glycerol; cerotic acid; hydron; water; phosphate; PA(16:0/16:1(9Z)); DG(10:0/28:0/0:0); LPA(10:0/0:0); MG(10:0/0:0/0:0); PA(10:0/10:0); TG(10:0/10:0/28:0)